One subsystem of bg11-EX_photon_e:478.046-treatment_9h_43.5Context_Model (extrevaro/e-merlin), a genome-scale metabolic model of an organism or community that the file does not name: 1 reaction.
The model file names no subsystems; reactions are grouped by the subsystem or pathway that their identifiers have in BiGG, VMH, KEGG or MetaCyc, so a group may be only a fragment of its pathway.

Boundary reactions, cytosol, both ways: N1-(alpha-D-ribosyl)-5,6-dimethylbenzimidazole.

Subsystem: Intracellular source/sink